One subsystem of AGORA2 Helicobacter pylori 35A, a genome-scale metabolic model of Helicobacter pylori 35A, version 2.01: 13 reactions and 13 genes.
Reactions are grouped by the subsystem they have in other AGORA2 strains.

reaction | equation | compartment | EC | gene rule | PMID
3-Mercaptopyruvate Sulfurtransferase | hydrogen cyanide + 3-mercaptopyruvate → H+ + Pyruvate + thiocyanate | cytoplasm | 2.8.1.2 | HMPREF4655_RS07640 or WP_000376756.1 or OW489_RS00610 [WP_001155622.1] | -
L-methionine-S-oxide reductase, reversible | L-Methionine Sulfoxide + Reduced thioredoxin ⇌ H2O + L-methionine + Oxidized thioredoxin | cytoplasm | 1.8.4.13, 1.8.4.14 | HMPREF4655_RS02230 | -
Methionine Adenosyltransferase | ATP + H2O + L-methionine → S-Adenosyl-L-methionine + phosphate + Diphosphate | cytoplasm | 2.5.1.6 | HMPREF4655_RS02090 | -
S-adenosyl-L-methionine:S-adenosyl-L-methionine 3-amino-3-carboxypropyltransferase | 3 S-Adenosyl-L-methionine ⇌ 3 5-Methylthioadenosine + 4 H+ + Nicotianamine | cytoplasm | - | WP_014534541.1 | -
cysteine synthase (Thiosulfate) | O-Acetyl-L-serine + Reduced thioredoxin + thiosulfate(2-) ⇌ Acetate + L-cysteine + H+ + Sulfite + Oxidized thioredoxin | cytoplasm | 2.5.1.47 | WP_014534541.1 | -
Cysteine Desulfhydrase | L-cysteine + H2O → Hydrogen sulfide + Ammonium + Pyruvate | cytoplasm | 4.4.1.1 | HMPREF4655_RS01655 or WP_001242787.1 | -
cysteine synthase | O-Acetyl-L-serine + Hydrogen sulfide → Acetate + L-cysteine + H+ | cytoplasm | 2.5.1.47 | 585535.5.353_8.peg | -
3-Mercaptopyruvate:Cyanide Sulfurtransferase | 3-mercaptopyruvate + Sulfite → Pyruvate + thiosulfate(2-) | cytoplasm | 2.8.1.2 | HMPREF4655_RS07640 or WP_000376756.1 or OW489_RS00610 [WP_001155622.1] | -
S-ribosylhomocysteine cleavage enzyme | S-Ribosyl-L-homocysteine → 4,5-dihydroxy-2,3-pentanedione + L-homocysteine | cytoplasm | 4.4.1.21 | WP_000856645.1 or HMPREF4655_RS01660 | -
Cystathionine Beta-Synthase | L-homocysteine + L-serine → L-cystathionine + H2O | cytoplasm | 4.2.1.22 | 585535.5.353_8.peg | -
Cystathionine G-Lyase | L-cystathionine + H2O → 2-Oxobutanoate + L-cysteine + Ammonium | cytoplasm | 4.4.1.1 | HMPREF4655_RS01655 | -
Serine acetyltransferase (EC 2.3.1.30) | Acetyl-CoA + L-serine → O-Acetyl-L-serine + CoA | cytoplasm | 2.3.1.30 | 585535.5.1425_1.peg | -
L-Serine Ammonia-Lyase Ec:4.3.1.17 | L-serine → Ammonium + Pyruvate | cytoplasm | 4.3.1.17 | HMPREF4655_RS01780 and HMPREF4655_RS01780 | -

Subsystem: Methionine and cysteine metabolism